EMBL GEMs Syntrophus gentianae DSM 8423: Vitamins and Cofactor Biosynthesis
Organism: Syntrophus gentianae DSM 8423
8 reactions and 7 genes.
The model file names no subsystems; reactions are grouped by the subsystem or pathway that their identifiers have in BiGG, VMH, KEGG or MetaCyc, so a group may be only a fragment of its pathway.

1. Acyl Carrier Protein Synthase (ACPS), EC 3.6.1.-
   CoA + H2O => 2 H+ + Pantetheine 4'-phosphate + Adenosine 3',5'-bisphosphate  (cytosol)
   Genes: WP_093883521.1

2. Hydroxymethylpyrimidine kinase (CTP) (HMPK2)
   4-Amino-5-hydroxymethyl-2-methylpyrimidine + CTP => 4-Amino-2-methyl-5-phosphomethylpyrimidine + CDP + H+  (cytosol)
   Genes: WP_093883386.1

3. Hydroxymethylpyrimidine kinase (UTP) (HMPK3)
   4-Amino-5-hydroxymethyl-2-methylpyrimidine + UTP => 4-Amino-2-methyl-5-phosphomethylpyrimidine + H+ + UDP  (cytosol)
   Genes: WP_093883386.1

4. Hydroxymethylpyrimidine kinase (GTP) (HMPK4)
   4-Amino-5-hydroxymethyl-2-methylpyrimidine + GTP => 4-Amino-2-methyl-5-phosphomethylpyrimidine + GDP + H+  (cytosol)
   Genes: WP_093883386.1

5. 5,10-methylenetetrahydrofolate reductase (FADH2) (MTHFR), EC 1.7.99.5
   FADH2 + H+ + 5,10-Methylenetetrahydrofolate => 5-Methyltetrahydrofolate + FAD  (cytosol)
   Genes: WP_093882942.1 or WP_093884528.1

6. Phosphopantothenate-cysteine ligase (PPNCL), EC 6.3.2.5
   D-4'-Phosphopantothenate + CTP + L-Cysteine => N-((R)-4-Phosphopantothenoyl)-L-cysteine + CDP + H+ + Phosphate  (cytosol)
   Genes: WP_093883286.1

7. Oxygen Independent coproporphyrinogen-III oxidase (CPPPGOAN2)
   2 S-Adenosyl-L-methionine + Coproporphyrinogen III + 2 NADPH + 2 Ferredoxin (oxidized form 4:2) => 2 CO2 + 2 5'-Deoxyadenosine + 2 H+ + 2 L-Methionine + 2 NADP+ + Protoporphyrinogen IX + 2 Ferredoxin (reduced form 4:2)  (cytosol)
   Genes: WP_093883294.1

8. 2C-methyl-D-erythritol 2,4 cyclodiphosphate dehydratase (MECDPDH4)
   2-C-methyl-D-erythritol 2,4-cyclodiphosphate + H+ + Ferredoxin (reduced form 4:2) => 1-hydroxy-2-methyl-2-(E)-butenyl 4-diphosphate + H2O + Ferredoxin (oxidized form 4:2)  (cytosol)
   Genes: WP_093884339.1